Fatty Acid Metabolism in Bacillus cereus ATCC 14579
Subsystem of EMBL GEMs Bacillus cereus ATCC 14579, a genome-scale metabolic model of Bacillus cereus ATCC 14579. It holds 5 reactions.
The model file names no subsystems; reactions are grouped by the subsystem or pathway that their identifiers have in BiGG, VMH, KEGG or MetaCyc, so a group may be only a fragment of its pathway.

reaction | equation | compartment | EC | gene rule | PMID
Fatty acid oxidation (tetradecanoate) | ATP + 7 CoA + 6 FAD + 6 H2O + 6 NAD+ + Tetradecanoate (n-C14:0) → 7 Acetyl-CoA + AMP + 6 FADH2 + 6 H+ + 6 NADH + Diphosphate | cytosol | - | - | -
FAO11 | ATP + 8 CoA + 6 FAD + 7 H2O + Hexadecenoate (n-C16:1) + 7 NAD+ → 8 Acetyl-CoA + AMP + 6 FADH2 + 7 H+ + 7 NADH + Diphosphate | cytosol | - | - | -
Fatty acid oxidation (n-C16:0) | ATP + 8 CoA + 7 FAD + 7 H2O + Hexadecanoate (n-C16:0) + 7 NAD+ → 8 Acetyl-CoA + AMP + 7 FADH2 + 7 H+ + 7 NADH + Diphosphate | cytosol | - | - | -
Fatty acid synthase  n C120 | Decanoate (n-C10:0) + 3 H+ + Malonyl-CoA + 2 NADPH → CO2 + CoA + Dodecanoate (n-C12:0) + H2O + 2 NADP+ | cytosol | 2.3.1.85 | - | -
PLIPA1E180 | H2O + Phosphatidylethanolamine (dioctadecanoyl, n-C18:0) → 2-Acyl-sn-glycero-3-phosphoethanolamine (n-C18:0) + H+ + Octadecanoate (n-C18:0) | cytosol | 3.1.1.32 | - | -